One subsystem of 1075106.4 (emmamglass/ProbioticsAndWomensHealth), a genome-scale metabolic model of Bifidobacterium animalis subsp. lactis BLC1: 3 reactions and 3 genes.
The model file names no subsystems; reactions are grouped by the subsystem or pathway that their identifiers have in BiGG, VMH, KEGG or MetaCyc, so a group may be only a fragment of its pathway.
Gene identifiers with a prefix, such as bla:BLA_1483, appear to be sequence matches in KEGG and can belong to other species.

1. D-fructose-6-phosphate D-erythrose-4-phosphate-lyase (adding phosphate, acetyl-phosphate-forming), EC 4.1.2.22
   6-O-phosphonato-beta-D-fructofuranose + Phosphate → D-Erythrose4-phosphate + H2O + Acetylphosphate  (cytosol)
   Genes: bla:BLA_1483

2. Transketolase, Putative, EC 2.2.1.1
   D-fructose-6-phosphate + Glyceraldehyde3-phosphate ⇌ D-Xylulose5-phosphate + D-Erythrose4-phosphate  (cytosol)
   Genes: bla:BLA_1357

3. Sedoheptulose 1,7-Bisphosphate D-Glyceraldehyde-3-Phosphate-Lyase, EC 4.1.2.-, 4.1.2.13
   Glycerone-phosphate + D-Erythrose4-phosphate ⇌ Sedoheptulose 1,7-bisphosphate  (cytosol)
   Genes: bla:BLA_0119

Subsystem: Carbon fixation in photosynthetic organisms